Bradyrhizobium_japonicum_USDA_110_SEED_model (yw595/SEED): Exchange and demand reactions
Organism: Bradyrhizobium diazoefficiens USDA 110
103 reactions.

Boundary reactions, extracellular, both ways: BIOT; L-Methionine S-oxide; Malonate; Phenylpropanoate; Urea; Thiamin; Na+_Na; met-L-ala-L; H2S2O3; Sorbitol; L-Isoleucine; HYXN; Maltose; Ca2+; H2O; ala-L-glu-L; D-Glucose; gly-asp-L; Gly-Cys; Fumarate; GLUM; gly-pro-L; L-Lactate; L-Methionine; Sulfate; MOPS; Succinate; D-Fructose; L-Glutamate; Amylotriose; Gly-Phe; Uracil; ethanesulfonate; Sucrose; L-Aspartate; Ornithine; L-Valine; Gly-Tyr; Phosphate; Nitrite; NH3; 2-Oxoglutarate; Dulcose; D-Methionine; Cytosine; Fe2+; Ni2+; Mn2+; Gly-Met; Mg_Mg; D-Mannose; ala-L-Thr-L; D-Mannitol; Citrate; H+; Taurine; Zn2+; Arsenite; Gly-Leu; Co2+; D-Glucarate; Xylose; Gly-Gln; L-Leucine; Ala-Leu; butanesulfonate; O2; Cu2+; methanesulfonate; Cd2+; L-Arginine; Molybdate; Hg2+; CO2; Isethionate; Sulfoacetate; L-alanylglycine; Arsenate; K+; L-methionine R-oxide; Ala-His; Glycerol-3-phosphate; Spermidine; D-Mucic acid; Cl-; ala-L-asp-L; gly-glu-L; TRHL; Maltohexaose; L-Malate; gly-asn-L; N-Acetyl-D-glucosamine; fe3; Allantoin; Putrescine; Nitrate; Pb; Cys-Gly; N-Acetyl-D-mannosamine; Ala-Gln; L-Cysteate; hexanesulfonate.

Boundary reactions, cytosol, both ways: Biomass.